De Novo Triacylglycerol Biosynthesis TG(22:0/20:4(8Z,11Z,14Z,17Z)/22:5(7Z,10Z,13Z,16Z,19Z)) (PW155208)

Organism: Bos taurus
Category: Metabolic
Propagated by homology from PW020879

Description
A triglyceride (TG, triacylglycerol, TAG, or triacylglyceride) is an ester derived from glycerol and three fatty acids. Triglycerides are the main constituents of body fat in humans and other animals, as well as vegetable fat. They are also present in the blood to enable the bidirectional transference of adipose fat and blood glucose from the liver, and are a major component of human skin oils. (Wikipedia) De novo biosynthesis of triglycerides is also known as the phosphatidic acid pathway, and it is mainly associated with the liver and adipose tissue. All membrane-localized enzymes are coloured dark green in the image. First, dihydroxyacetone phosphate (or glycerone phosphate) from glycolysis is used by the cytosolic enzyme glycerol-3-phosphate dehydrogenase [NAD(+)] to synthesize sn-glycerol 3-phosphate. Second, the mitochondrial outer membrane enzyme glycerol-3-phosphate acyltransferase esterifies an acyl-group to the sn-1 position of sn-glycerol 3-phosphate to form 1-acyl-sn-glycerol 3-phosphate (lysophosphatidic acid or LPA). The next three steps are localized to the endoplasmic reticulum membrane. The enzyme 1-acyl-sn-glycerol-3-phosphate acyltransferase converts LPA into phosphatidic acid (1,2-diacyl-sn-glycerol 3-phosphate) by esterifying an acyl-group to the sn-2 position of the glycerol backbone. Next, magnesium-dependent phosphatidate phosphatase catalyzes the conversion of phosphatidic acid into diacylglycerol. Last, the enzyme diacylglycerol O-acyltransferase synthesizes triacylglycerol from diacylglycerol and a fatty acyl-CoA.

Reactions among these elements
1. Dihydroxyacetone phosphate + NADH => Glycerol 3-phosphate + NAD; catalysed by Glycerol-3-phosphate dehydrogenase [NAD(+)], cytoplasmic (GPD1)
2. Docosanoyl-CoA + Glycerol 3-phosphate => Coenzyme A + LysoPA(22:0/0:0); catalysed by Glycerol-3-phosphate acyltransferase (GNPAT)
3. LysoPA(22:0/0:0) + Eicosatetraenoyl-CoA => Coenzyme A + PA(22:0/20:4(8Z,11Z,14Z,17Z)); catalysed by 1-Acyl-sn-glycerol-3-phosphate acyltransferase
4. PA(22:0/20:4(8Z,11Z,14Z,17Z)) + Water => DG(22:0/20:4(8Z,11Z,14Z,17Z)/0:0) + Phosphate; catalysed by Phosphatidate phosphatase
5. DG(22:0/20:4(8Z,11Z,14Z,17Z)/0:0) + Clupanodonoyl-CoA => TG(22:0/20:4(8Z,11Z,14Z,17Z)/22:5(7Z,10Z,13Z,16Z,19Z)) + Coenzyme A; catalysed by Diacylglycerol O-acyltransferase

Proteins
Glycerol-3-phosphate dehydrogenase [NAD(+)], cytoplasmic (GPD1, Q5EA88); Glycerol-3-phosphate dehydrogenase [NAD(+)], cytoplasmic (GPD1, Q2HJE6); Glycerol-3-phosphate acyltransferase; 1-acyl-sn-glycerol-3-phosphate acyltransferase

Genes in the diagram
GPAM, AGPAT1, LPIN1, DGAT1

Metabolites
Clupanodonoyl-CoA; Coenzyme A; DG(22:0/20:4(8Z,11Z,14Z,17Z)/0:0); Dihydroxyacetone phosphate; Docosanoyl-CoA; Eicosatetraenoyl-CoA; Glycerol 3-phosphate; Hydrogen Ion; LysoPA(22:0/0:0); NAD; NADH; PA(22:0/20:4(8Z,11Z,14Z,17Z)); Phosphate; TG(22:0/20:4(8Z,11Z,14Z,17Z)/22:5(7Z,10Z,13Z,16Z,19Z)); Water